Fatty acid oxidation in Escherichia coli KTE228
Subsystem of AGORA2 Escherichia coli KTE228, a genome-scale metabolic model of Escherichia coli KTE228, version 2.01. It holds 20 reactions and 23 genes.

- Acetyl-CoA + Butanoyl-CoA <=> 3-Oxohexanoyl-CoA + CoA in the cytosol. acetyl-CoA C-acyltransferase (butanoyl-CoA) (r) (EC 2.3.1.16), encoded by (WP_000438702.1 or A17U_RS17635 or WP_000531919.1 or A17U_RS08955 or A17U_RS17060) or (A17U_RS17635 or WP_000786526.1 or A17U_RS17060 or A17U_RS08955 or WP_000656042.1 or A17U_RS14520).
- Acetyl-CoA + Hexanoyl-CoA (n-C6:0CoA) <=> 3-Oxooctanoyl-CoA + CoA in the cytosol. acetyl-CoA C-acyltransferase (hexanoyl-CoA) (r) (EC 2.3.1.16), encoded by A17U_RS08955 or A17U_RS17060 or WP_000531919.1 or A17U_RS17635 or WP_000438702.1.
- Acetyl-CoA + Octanoyl-CoA (n-C8:0CoA) <=> 3-Oxodecanoyl-CoA + CoA in the cytosol. acetyl-CoA C-acyltransferase (octanoyl-CoA) (r) (EC 2.3.1.16), encoded by WP_000438702.1 or A17U_RS17635 or WP_000531919.1 or A17U_RS08955 or A17U_RS17060.
- Acetyl-CoA + Decanoyl-CoA (n-C10:0CoA) <=> 3-Oxododecanoyl-CoA + CoA in the cytosol. acetyl-CoA C-acyltransferase (decanoyl-CoA) (r) (EC 2.3.1.16), encoded by WP_000438702.1 or A17U_RS17060 or A17U_RS08955 or WP_000531919.1 or A17U_RS17635.
- Acetyl-CoA + Dodecanoyl-CoA (n-C12:0CoA) <=> 3-Oxotetradecanoyl-CoA + CoA in the cytosol. acetyl-CoA C-acyltransferase (dodecanoyl-CoA) (r) (EC 2.3.1.16), encoded by WP_000438702.1 or WP_000531919.1 or A17U_RS17635 or A17U_RS17060 or A17U_RS08955.
- Acetyl-CoA + Tetradecanoyl-CoA (n-C14:0CoA) <=> 3-oxopalmitoyl-CoA(4-) + CoA in the cytosol. acetyl-CoA C-acyltransferase (tetradecanoyl-CoA) (r) (EC 2.3.1.16), encoded by WP_000438702.1 or A17U_RS08955 or A17U_RS17060 or A17U_RS17635 or WP_000531919.1.
- H2O + O-Acylcarnitine <=> R total + L-Carnitine + H+ in the cytosol. O-Acylcarnitine acylhydrolase, encoded by A17U_RS02135 or WP_000815435.1.
- L-Carnitine + crotonobetainyl-CoA <=> L-Carnitinyl-CoA + crotonobetaine in the cytosol. crotonobetainyl-CoA: carnitine CoA transferase (EC 2.8.3.21), encoded by A17U_RS05860.
- gamma-butyrobetainyl-CoA + NAD+ <=> crotonobetainyl-CoA + H+ + NADH in the cytosol. Butyrobetainyl-CoA conversion to crotonobetainyl-CoA, no gene assigned.
- cis,cis-11,14-eicosadienoyl-CoA + H2O => CoA + Cis,Cis-11,14-Eicosadienoic Acid + H+ in the cytosol. Acylcoa Hydrolase, Cis, Cis-11, 14-Eicosadienoyl Coenzyme A, encoded by A17U_RS04340 or WP_000419039.1 or A17U_RS17985 or WP_000425460.1.
- (13Z,16Z)-Docosadi-13,16-enoyl-CoA + H2O <=> CoA + 13,16-Docosadienoic acid + 2 H+ in the cytosol. (13Z,16Z)-Docosadi-13,16-enoyl-CoA hydrolase, encoded by A17U_RS04340 or WP_000425460.1 or A17U_RS17985 or WP_000419039.1.
- H2O + Octanoyl-ACP (n-C8:0ACP) => acyl carrier protein + H+ + octanoate (n-C8:0) in the cytosol. fatty-acyl-ACP hydrolase (EC 3.1.2.21), encoded by A17U_RS17985 or WP_000419039.1 or WP_000425460.1 or A17U_RS04340.
- acyl carrier protein + Acetyl-CoA <=> Acetyl-ACP + CoA in the cytosol. Acetyl Coenzyme A Acp Transacylase (EC 2.3.1.38), encoded by A17U_RS00590 and A17U_RS00570.
- Decanoyl-ACP (n-C10:0ACP) + H2O <=> acyl carrier protein + caprate + H+ in the cytosol. fatty-acyl-ACP hydrolase, encoded by A17U_RS04340 or WP_000425460.1 or WP_000419039.1 or A17U_RS17985.
- acyl carrier protein + Malonyl-CoA <=> CoA + Malonyl-[acyl-carrier protein] in the cytosol. Malonyl Coenzyme A-Acp Transacylase (EC 2.3.1.85), encoded by A17U_RS00585.
- (S)-3-Hydroxyacyl-CoA + NAD+ <=> 3-Oxoacyl-CoA + H+ + NADH in the cytosol. (3S)-3-Hydroxyacyl-CoA:NAD+ oxidoreductase, encoded by A17U_RS17065 or A17U_RS08950.
- clupanodonyl CoA + H2O => clupanodonic acid + CoA + H+ in the cytosol. Palmitoyl Coenzyme A Hydrolase (EC 3.1.2.2), encoded by WP_000425460.1 or A17U_RS17985 or WP_000419039.1 or A17U_RS04340.
- 11Z,14Z,17Z-Eicosatrienoyl Coenzyme A + H2O => 11,14,17-Eicosatrienoic acid + CoA + H+ in the cytosol. Palmitoyl Coenzyme A Hydrolase (EC 3.1.2.2), encoded by WP_000425460.1 or WP_000419039.1 or A17U_RS17985 or A17U_RS04340.
- adrenyl coenzyme A + H2O => adrenic acid + CoA + H+ in the cytosol. Palmitoyl Coenzyme A Hydrolase (EC 3.1.2.2), encoded by WP_000419039.1 or A17U_RS17985 or WP_000425460.1 or A17U_RS04340.
- O2 + Palmitoyl-CoA (n-C16:0CoA) + All-trans-Retinol => Retinyl Palmitate + CoA + H2O in the cytosol. Palmitoyl-CoA:retinol O-acyltransferase, encoded by WP_000582992.1 or WP_000086716.1 or A17U_RS17280.

Genes: WP_000438702.1, A17U_RS17635, WP_000531919.1, A17U_RS08955, A17U_RS17060, WP_000786526.1, WP_000656042.1, A17U_RS14520, A17U_RS02135, WP_000815435.1, A17U_RS00590, A17U_RS00570, A17U_RS04340, WP_000419039.1, A17U_RS17985, WP_000425460.1, A17U_RS05860, A17U_RS17065, A17U_RS08950, A17U_RS00585, WP_000582992.1, WP_000086716.1, A17U_RS17280